bin18.mdl (vicru93/Community-scale-metabolic-modelling-in-AD): Carotenoid biosynthesis
Organism: an organism or community that the file does not name
3 reactions and 2 genes.
The model file names no subsystems; reactions are grouped by the subsystem or pathway that their identifiers have in BiGG, VMH, KEGG or MetaCyc, so a group may be only a fragment of its pathway.

1. Geranylgeranyl-diphosphate:geranylgeranyl-diphosphate geranylgeranyltransferase, EC 2.5.1.99, 2.5.1.32
   2 Geranylgeranyl diphosphate => PPi + H+ + Prephytoene diphosphate  (cytosol)
   Genes: bin18_SPAdes_re-assembly_contigs.fa_assembly.RAST.CDS.619 and bin18_SPAdes_re-assembly_contigs.fa_assembly.RAST.CDS.619_mRNA

2. prephytoene diphosphate:geranylgeranyl-diphosphate geranylgeranyltransferase, EC 2.5.1.32
   Prephytoene diphosphate => PPi + H+ + 15-cis-Phytoene  (cytosol)
   Genes: bin18_SPAdes_re-assembly_contigs.fa_assembly.RAST.CDS.619 and bin18_SPAdes_re-assembly_contigs.fa_assembly.RAST.CDS.619_mRNA

3. prephytoene diphosphate:geranylgeranyl-diphosphate geranylgeranyltransferase, EC 2.5.1.32
   Prephytoene diphosphate => PPi + H+ + Phytoene  (cytosol)
   Genes: bin18_SPAdes_re-assembly_contigs.fa_assembly.RAST.CDS.619 and bin18_SPAdes_re-assembly_contigs.fa_assembly.RAST.CDS.619_mRNA